Path2Models BMID000000142056: Biotin metabolism
Organism: Desulfovibrio piezophilus (strain DSM 21447 / JCM 15486 / C1TLV30)
12 reactions and 8 genes.
The model assigns no subsystems; reactions are grouped by the KEGG pathway of their KEGG reaction, so a group may be only a fragment of its pathway. Arrows are two-way because the pipeline did not curate directions.

reaction | equation | compartment | EC | gene rule | PMID
MNXR48741_i: Biotinyl-5'-AMP:apo-[carboxylase] ligase (AMP-forming) | H(+) + AMP + Holo-[carboxylase] <=> biotinyl-5'-AMP + Apo-[carboxylase] | intracellular | 6.3.4.10, 6.3.4.11, 6.3.4.15, 6.3.4.9 | BN4_10418 | -
MNXR934_i: biotin:CoA ligase (AMP-forming) | H(+) + ATP + biotin <=> diphosphate(3-) + biotinyl-5'-AMP | intracellular | 6.2.1.11, 6.3.4.10, 6.3.4.11, 6.3.4.15, 6.3.4.9 | BN4_10418 | -
MNXR59220_i: dethiobiotin:sulfur sulfurtransferase | 2 H(+) + dethiobiotin(1-) + 2 S-adenosyl-L-methionine + 2 e(-) + a sulfur acceptor <=> biotin + 2 5'-deoxyadenosine + 2 L-methionine zwitterion | intracellular | 2.8.1.6 | BN4_11690 | -
MNXR700_i: S-Adenosyl-L-methionine:8-amino-7-oxononanoate aminotransferase | 8-amino-7-oxononanoic acid zwitterion + S-adenosyl-L-methionine <=> 7,8-diaminononanoate cation + S-adenosyl-4-methylthio-2-oxobutanoate | intracellular | 2.6.1.62 | BN4_10452 | -
MNXR61368_i: 3-hydroxyglutaryl-[acp]-methyl-ester:NADP+ oxidoreductase | H(+) + NADPH + 3-Ketoglutaryl-[acp] methyl ester <=> NADP(+) + 3-Hydroxyglutaryl-[acp] methyl ester | intracellular | 1.1.1.100 | BN4_11368 or BN4_11611 | -
MNXR61369_i: 3-hydroxyglutaryl-[acp]-methyl-ester hydro-lyase | H2O + Enoylglutaryl-[acp] methyl ester <=> 3-Hydroxyglutaryl-[acp] methyl ester | intracellular | 4.2.1.59 | BN4_10202 | -
MNXR61370_i: glutaryl-[acp]-methyl-ester:NADP+ oxidoreductase | H(+) + NADPH + Enoylglutaryl-[acp] methyl ester <=> NADP(+) + Glutaryl-[acp] methyl ester | intracellular | 1.3.1.10 | BN4_12149 | -
MNXR61371_i: glutaryl-[acp]-methyl-ester:malonyl-[acyl-carrier protein] C-acyltransferase (decarboxylating) | CO(2) + holo-[acyl-carrier protein] + 3-Ketopimeloyl-[acp] methyl ester <=> carboxyacetyl-[acyl-carrier protein] + Glutaryl-[acp] methyl ester | intracellular | 2.3.1.179, 2.3.1.41 | BN4_11609 | -
MNXR61367_i: malonyl-[acyl-carrier protein]-methyl-ester:malonyl-[acyl-carrier protein] C-acyltransferase | CO(2) + holo-[acyl-carrier protein] + 3-Ketoglutaryl-[acp] methyl ester <=> carboxyacetyl-[acyl-carrier protein] + Malonyl-[acp] methyl ester | intracellular | 2.3.1.179, 2.3.1.41 | BN4_11609 | -
MNXR61372_i: 3-hydroxypimeloyl-[acp]-methyl-ester:NADP+ oxidoreductase | H(+) + NADPH + 3-Ketopimeloyl-[acp] methyl ester <=> NADP(+) + 3-Hydroxypimeloyl-[acp] methyl ester | intracellular | 1.1.1.100 | BN4_11368 or BN4_11611 | -
MNXR61373_i: 3-hydroxypimeloyl-[acp]-methyl-ester hydro-lyase | H2O + Enoylpimeloyl-[acp] methyl ester <=> 3-Hydroxypimeloyl-[acp] methyl ester | intracellular | 4.2.1.59 | BN4_10202 | -
MNXR61374_i: pimelyl-[acyl-carrier protein]-methyl-ester:NADP+ oxidoreductase | H(+) + NADPH + Enoylpimeloyl-[acp] methyl ester <=> Pimelyl-[acyl-carrier protein] methyl ester + NADP(+) | intracellular | 1.3.1.10 | BN4_12149 | -

Genes: BN4_10418, BN4_11690, BN4_10452, BN4_11368, BN4_11611, BN4_10202, BN4_12149, BN4_11609